Peptide metabolism in Ruminococcus sp. SR1/5
Subsystem of AGORA 1.03 Ruminococcus sp. SR1/5, a genome-scale metabolic model of Ruminococcus sp. SR1/5. It holds 18 reactions and 6 genes.

reaction | equation | compartment | EC | gene rule | PMID
ALAASP1c: Hydrolysis of L-alanyl-L-aspartate | L-alanyl-L-aspartate + H2O <=> L-alanine + L-aspartate(1-) | cytosol | - | (657323.3.peg.1775 and 657323.3.peg.1776) or 657323.3.peg.2234 or 657323.3.peg.3011 or 657323.3.peg.373 or 657323.3.peg.888 | -
ALAGLN1c: Hydrolysis of L-alanyl-L-glutamine | L-alanyl-L-glutamine + H2O <=> L-alanine + L-glutamine | cytosol | - | (657323.3.peg.1775 and 657323.3.peg.1776) or 657323.3.peg.2234 or 657323.3.peg.3011 or 657323.3.peg.373 or 657323.3.peg.888 | -
ALAGLU1c: Hydrolysis of L-alanyl-L-glutamate | L-alanyl-L-glutamate + H2O <=> L-alanine + L-glutamate(1-) | cytosol | - | (657323.3.peg.1775 and 657323.3.peg.1776) or 657323.3.peg.2234 or 657323.3.peg.3011 or 657323.3.peg.373 or 657323.3.peg.888 | -
ALAGLY1c: Hydrolysis of L-alanylglycine | L-alanylglycine + H2O <=> L-alanine + Glycine | cytosol | - | (657323.3.peg.1775 and 657323.3.peg.1776) or 657323.3.peg.2234 or 657323.3.peg.3011 or 657323.3.peg.373 or 657323.3.peg.888 | -
ALAHIS1c: Hydrolysis of L-alanyl-L-histidine | L-alanyl-L-histidine + H2O <=> L-alanine + L-histidine | cytosol | - | (657323.3.peg.1775 and 657323.3.peg.1776) or 657323.3.peg.2234 or 657323.3.peg.3011 or 657323.3.peg.373 or 657323.3.peg.888 | -
ALALEU1c: Hydrolysis of L-alanyl-L-leucine | L-alanyl-L-leucine + H2O <=> L-alanine + L-leucine | cytosol | - | (657323.3.peg.1775 and 657323.3.peg.1776) or 657323.3.peg.2234 or 657323.3.peg.3011 or 657323.3.peg.373 or 657323.3.peg.888 | -
ALATHR1c: Hydrolysis of L-alanyl-L-threonine | L-alanyl-L-threonine + H2O <=> L-alanine + L-threonine | cytosol | - | (657323.3.peg.1775 and 657323.3.peg.1776) or 657323.3.peg.2234 or 657323.3.peg.3011 or 657323.3.peg.373 or 657323.3.peg.888 | -
METALA1c: Hydrolysis of L-methionyl-L-alanine | H2O + L-methionyl-L-alanine <=> L-alanine + L-methionine | cytosol | - | (657323.3.peg.1775 and 657323.3.peg.1776) or 657323.3.peg.2234 or 657323.3.peg.3011 or 657323.3.peg.373 or 657323.3.peg.888 | -
GLYMET1c: Hydrolysis of Glycyl-L-methionine | Glycyl-L-methionine + H2O <=> Glycine + L-methionine | cytosol | - | (657323.3.peg.1775 and 657323.3.peg.1776) or 657323.3.peg.2234 or 657323.3.peg.3011 or 657323.3.peg.373 or 657323.3.peg.888 | -
GLYASN1c: Hydrolysis of Glycyl-L-asparagine | Glycyl-L-asparagine + H2O <=> L-asparagine + Glycine | cytosol | - | (657323.3.peg.1775 and 657323.3.peg.1776) or 657323.3.peg.2234 or 657323.3.peg.3011 or 657323.3.peg.373 or 657323.3.peg.888 | -
GLYASP1c: Hydrolysis of Glycyl-L-aspartate | Glycyl-L-aspartate + H2O <=> L-aspartate(1-) + Glycine | cytosol | - | (657323.3.peg.1775 and 657323.3.peg.1776) or 657323.3.peg.2234 or 657323.3.peg.3011 or 657323.3.peg.373 or 657323.3.peg.888 | -
GLYGLN1c: Hydrolysis of Glycyl-L-glutamine | Glycyl-L-glutamine + H2O <=> L-glutamine + Glycine | cytosol | - | (657323.3.peg.1775 and 657323.3.peg.1776) or 657323.3.peg.2234 or 657323.3.peg.3011 or 657323.3.peg.373 or 657323.3.peg.888 | -
GLYGLU1c: Hydrolysis of Glycyl-L-glutamate | Glycyl-L-glutamate + H2O <=> L-glutamate(1-) + Glycine | cytosol | - | (657323.3.peg.1775 and 657323.3.peg.1776) or 657323.3.peg.2234 or 657323.3.peg.3011 or 657323.3.peg.373 or 657323.3.peg.888 | -
GLYLEUHYDROc: Hydrolysis of Glycylleucine | Glycylleucine + H2O <=> Glycine + L-leucine | cytosol | 3.4.11.2 | (657323.3.peg.1775 and 657323.3.peg.1776) or 657323.3.peg.2234 or 657323.3.peg.3011 or 657323.3.peg.373 or 657323.3.peg.888 | -
GLYPHEHYc: Hydrolysis of Glycylphenylalanine | Glycylphenylalanine + H2O <=> Glycine + L-phenylalanine | cytosol | 3.4.11.2, 3.4.13 | (657323.3.peg.1775 and 657323.3.peg.1776) or 657323.3.peg.2234 or 657323.3.peg.3011 or 657323.3.peg.373 or 657323.3.peg.888 | -
GLYPROPRO1c: Hydrolysis of Prolylglycine | Glycylproline + H2O <=> Glycine + L-proline | cytosol | 3.4.13.18 | (657323.3.peg.1775 and 657323.3.peg.1776) or 657323.3.peg.2234 or 657323.3.peg.3011 or 657323.3.peg.373 or 657323.3.peg.888 | -
GLYTYR1c: Hydrolysis of Glycyl-L-tyrosine | Glycyl-L-tyrosine + H2O <=> Glycine + L-tyrosine | cytosol | - | (657323.3.peg.1775 and 657323.3.peg.1776) or 657323.3.peg.2234 or 657323.3.peg.3011 or 657323.3.peg.373 or 657323.3.peg.888 | -
AMPTASEGC: Gly-Cys aminopeptidase | Gly-Cys + H2O => L-cysteine + Glycine | cytosol | - | (657323.3.peg.1775 and 657323.3.peg.1776) or 657323.3.peg.2234 or 657323.3.peg.3011 or 657323.3.peg.373 or 657323.3.peg.888 | -

Genes: 657323.3.peg.1775, 657323.3.peg.1776, 657323.3.peg.2234, 657323.3.peg.3011, 657323.3.peg.373, 657323.3.peg.888